OptFlux repository model iND750: Histidine Metabolism
Organism: Saccharomyces cerevisiae S288C
16 reactions and 17 genes.

reaction | equation | compartment | EC | gene rule | PMID
ALLTNr: allantoinase, reversible reaction | Allantoin + H2O ⇌ Allantoate + H+ | cytosol | 3.5.2.5 | DAL1 | -
ALLTAHr: Allantoate amidinohydrolase, reversible | Allantoate + H2O ⇌ (-)-Ureidoglycolate + Urea | cytosol | 3.5.3.4 | DAL2 | -
UGLYCHr: Ureidoglycolate hydrolase | 2 H+ + H2O + (-)-Ureidoglycolate ⇌ CO2 + Glyoxylate + 2 Ammonium | cytosol | 3.5.3.19 | DAL3 | -
HISTRSm: histidyl-tRNA synthetase, mitochondrial | ATP + L-Histidine + tRNA(His) → AMP + L-Histidyl-tRNA(His) + Diphosphate | mitochondria | 6.1.1.21 | HTS1 | -
PRPPS: phosphoribosylpyrophosphate synthetase | ATP + alpha-D-Ribose 5-phosphate ⇌ AMP + H+ + 5-Phospho-alpha-D-ribose 1-diphosphate | cytosol | 2.7.6.1 | (PRS1) or (PRS2) or (PRS3) or (PRS4) or (PRS5) | -
ATPPRT: ATP phosphoribosyltransferase | ATP + 5-Phospho-alpha-D-ribose 1-diphosphate → Diphosphate + 1-(5-Phosphoribosyl)-ATP | cytosol | 2.4.2.17 | HIS1 | -
PRATPP: phosphoribosyl-ATP pyrophosphatase | H2O + 1-(5-Phosphoribosyl)-ATP → H+ + Diphosphate + 1-(5-Phosphoribosyl)-AMP | cytosol | 3.6.1.31 | HIS4 | -
PRAMPC: phosphoribosyl-AMP cyclohydrolase | H2O + 1-(5-Phosphoribosyl)-AMP → 1-(5-Phosphoribosyl)-5-[(5-phosphoribosylamino)methylideneamino]imidazole-4-carboxamide | cytosol | 3.5.4.19 | HIS4 | -
PRMICIi: _1-(5-phosphoribosyl)-5-[(5-phosphoribosylamino)methylideneamino)imidazole-4-carboxamide isomerase (irreversible) | 1-(5-Phosphoribosyl)-5-[(5-phosphoribosylamino)methylideneamino]imidazole-4-carboxamide → 5-[(5-phospho-1-deoxyribulos-1-ylamino)methylideneamino]-1-(5-phosphoribosyl)imidazole-4-carboxamide | cytosol | 5.3.1.16 | HIS6 | -
IG3PS: Imidazole-glycerol-3-phosphate synthase | L-Glutamine + 5-[(5-phospho-1-deoxyribulos-1-ylamino)methylideneamino]-1-(5-phosphoribosyl)imidazole-4-carboxamide → 5-Amino-1-(5-Phospho-D-ribosyl)imidazole-4-carboxamide + D-erythro-1-(Imidazol-4-yl)glycerol 3-phosphate + L-Glutamate + H+ | cytosol | 2.4.2.-, 4.1.3.-, 4.3.2. | HIS7 | -
IGPDH: imidazoleglycerol-phosphate dehydratase | D-erythro-1-(Imidazol-4-yl)glycerol 3-phosphate → H2O + 3-(Imidazol-4-yl)-2-oxopropyl phosphate | cytosol | 4.2.1.19 | HIS3 | -
HSTPT: histidinol-phosphate transaminase | L-Glutamate + 3-(Imidazol-4-yl)-2-oxopropyl phosphate → 2-Oxoglutarate + L-Histidinol phosphate | cytosol | 2.6.1.9 | HIS5 | -
HISTP: histidinol-phosphatase | H2O + L-Histidinol phosphate → L-Histidinol + Phosphate | cytosol | 3.1.3.15 | HIS2 | -
HISTD: histidinol dehydrogenase | H2O + L-Histidinol + 2 NAD+ → 3 H+ + L-Histidine + 2 NADH | cytosol | 1.1.1.23 | HIS4 | -
ARMT: hnRNP arginine N-methyltransferase | S-Adenosyl-L-methionine + L-Histidine → N(pai)-Methyl-L-histidine + S-Adenosyl-L-homocysteine + H+ | cytosol | 2.1.1.- | HMT1 | -
HISTRS: Histidyl-tRNA synthetase | ATP + L-Histidine + tRNA(His) → AMP + L-Histidyl-tRNA(His) + Diphosphate | cytosol | 6.1.1.21 | HTS1 | -